One subsystem of KBase model GCF_000183385.1, a genome-scale metabolic model of Mycoplasmopsis bovis PG45: 4 reactions and 2 genes.
The model file names no subsystems; reactions are grouped by the subsystem or pathway that their identifiers have in BiGG, VMH, KEGG or MetaCyc, so a group may be only a fragment of its pathway.

1. (R)-Lactate:ferricytochrome-c 2-oxidoreductase, EC 1.1.2.4
   2 Cytochrome c3+ + D-Lactate ⇌ Pyruvate + 2 H+ + 2 Cytochrome c2+  (cytosol)
   Genes: MBOVPG45_RS00800
   KEGG R00197

2. (R)-Lactate:NAD+ oxidoreductase, EC 1.1.1.28
   NAD + D-Lactate ⇌ NADH + Pyruvate + H+  (cytosol)
   Genes: MBOVPG45_RS00800
   KEGG R00704

3. (S)-Lactate:ferricytochrome-c 2-oxidoreductase, EC 1.1.2.3
   2 Cytochrome c3+ + L-Lactate ⇌ Pyruvate + 2 H+ + 2 Cytochrome c2+  (cytosol)
   Genes: MBOVPG45_RS01630
   KEGG R00196

4. phosphate:oxaloacetate carboxy-lyase (adding phosphate;phosphoenolpyruvate-forming), EC 4.1.1.31
   H2O + CO2 + Phosphoenolpyruvate → Phosphate + Oxaloacetate + H+  (cytosol)
   KEGG R00345

Genes: MBOVPG45_RS00800, MBOVPG45_RS01630

Subsystem: Pyruvate metabolism